Path2Models BMID000000142654: Glycine, serine and threonine metabolism
Organism: Wolbachia endosymbiont of Drosophila simulans wNo
11 reactions and 10 genes.
The model assigns no subsystems; reactions are grouped by the KEGG pathway of their KEGG reaction, so a group may be only a fragment of its pathway. Arrows are two-way because the pipeline did not curate directions.

reaction | equation | compartment | EC | gene rule | PMID
MNXR4195_i: 2-Phospho-D-glycerate 2,3-phosphomutase | 3-phospho-D-glycerate <-> 2-phospho-D-glycerate | intracellular | 5.4.2.1, 5.4.2.4 | wNo_02400 | -
MNXR861_i: ATP:L-aspartate 4-phosphotransferase | ATP + L-aspartate(1-) <-> 4-phosphonato-L-aspartic acid(2-) + ADP | intracellular | 2.7.2.4 | wNo_05200 | -
MNXR832_i: L-Aspartate-4-semialdehyde:NADP+ oxidoreductase (phosphorylating) | H(+) + 4-phosphonato-L-aspartic acid(2-) + NADPH <-> L-aspartate 4-semialdehyde + NADP(+) + phosphate | intracellular | 1.2.1.11 | wNo_03830 | -
MNXR2572_i: dihydrolipoylprotein:NAD+ oxidoreductase | H(+) + NADH(2-) + lipoylprotein <-> dihydrolipoylprotein + NAD(+) | intracellular | 1.8.1.4 | wNo_00330 or wNo_05260 | -
MNXR55550_i: S-aminomethyldihydrolipoylprotein:(6S)-tetrahydrofolate aminomethyltransferase (ammonia-forming) | NH4(+) + dihydrolipoylprotein + (6R)-5,10-methylenetetrahydrofolate <-> (6S)-5,6,7,8-tetrahydrofolate + S(8)-aminomethyldihydrolipoylprotein | intracellular | 2.1.2.10 | wNo_04940 | -
MNXR2619_i: 5,10-Methylenetetrahydrofolate:glycine hydroxymethyltransferase | (6R)-5,10-methylenetetrahydrofolate + H2O + glycine <-> L-serine + (6S)-5,6,7,8-tetrahydrofolate | intracellular | 2.1.2.1 | wNo_04940 | -
MNXR58187_i: CDP-diacylglycerol:L-serine 3-phosphatidyltransferase | H(+) + CMP + 3-sn-phosphatidyl-L-serine <-> a CDP-diacylglycerol + L-serine | intracellular | 2.7.8.8 | wNo_07800 | -
MNXR5465_i: L-Serine:glyoxylate aminotransferase | L-serine + glyoxylate <-> glycine + 3-hydroxypyruvate | intracellular | 2.6.1.45 | wNo_04940 | -
MNXR5056_i: L-Allothreonine acetaldehyde-lyase | glycine + acetaldehyde <-> L-allothreonine zwitterion | intracellular | 4.1.2.48, 4.1.2.49, 4.1.2.5 | wNo_02030 or wNo_02040 | -
MNXR5055_i: L-threonine acetaldehyde-lyase (glycine-forming) | glycine + acetaldehyde <-> L-threonine zwitterion | intracellular | 4.1.2.48, 4.1.2.5 | wNo_02030 or wNo_02040 | -
MNXR628_i: succinyl-CoA:glycine C-succinyltransferase (decarboxylating) | H(+) + glycine + succinyl-CoA(5-) <-> CoA + CO(2) + 5-aminolevulinate | intracellular | 2.3.1.37 | wNo_04400 | -

Genes: wNo_02400, wNo_02030, wNo_02040, wNo_05200, wNo_04940, wNo_03830, wNo_04400, wNo_00330, wNo_05260, wNo_07800